Reactions with no subsystem in Blautia hydrogenotrophica (part 1 of 2)
Subsystem of 53443.0 (lanl/friendlyNets), a genome-scale metabolic model of Blautia hydrogenotrophica. It holds 213 reactions and 213 genes.

- 24 CDPglycerol + Diglucosyl-1,2 diisohexadecanoylglycerol <=> Isohexadecanoyllipoteichoic acid (n=24), linked, unsubstituted + 24 CMP + 24 H+ in the cytosol. isohexadecanoyl-lipoteichoic acid synthesis (n=24), linked, unsubstituted (EC 2.7.8.12), encoded by WP_005947786.1 or WP_005947776.1.
- NAD + (S,S)-2,3-Butanediol <=> NADH + (S)-Acetoin + H+ in the cytosol. (S,S)-Butane-2,3-diol:NAD+ oxidoreductase, encoded by WP_005950148.1.
- => DNA replication in the cytosol. DNA replication, encoded by WP_005948570.1 or WP_005951005.1 or WP_005946405.1 or ((WP_021845568.1 or WP_233554258.1) and WP_005952428.1 and (WP_021845204.1 or WP_005951510.1 or WP_005946958.1) and (WP_005946649.1 or WP_005947389.1) and (WP_002605635.1 or WP_005952389.1 or WP_081447165.1) and WP_005945858.1 and WP_021844458.1 and WP_260784489.1 and WP_005950047.1 and WP_005947122.1 and WP_005952466.1 and WP_005945859.1 and WP_005952430.1 and WP_005945196.1 and WP_021844455.1 and WP_005952062.1).
- 0.0251172 Phosphatidylglycerol dioctadecanoyl + 0.00309563 Stearoyllipoteichoic acid (n=24), linked, glucose substituted + 0.0251172 phosphatidylethanolamine dioctadecanoyl + 0.00719528 Heme + 0.0251172 Stearoylcardiolipin (B. subtilis) + 0.00309563 Stearoyllipoteichoic acid (n=24), linked, N-acetyl-D-glucosamine + 0.00309563 tcam + 0.00719528 Ca2+ + 0.00719528 Zn2+ + 0.00309563 Stearoyllipoteichoic acid (n=24), linked, D-alanine substituted + 0.0116907 dGTP + 0.00719528 S-Adenosyl-L-methionine + 0.409331 Glycine + 0.176189 L-Phenylalanine + RNA transcription + Protein biosynthesis + 0.00719528 Siroheme + 0.161028 L-Proline + 0.00719528 Calomide + 0.00719528 Mn2+ + 0.00719528 Tetrahydrofolate + 0.00719528 FAD + 0.0544956 L-Tryptophan + 0.0151845 TTP + 0.0424026 GTP + 0.00309563 glycerol teichoic acid (n=45), linked, unsubstituted + 0.11104 L-Tyrosine + 0.186842 L-Threonine + 0.00309563 Stearoyllipoteichoic acid (n=24), linked, unsubstituted + 0.267561 L-Alanine + 0.00719528 Sulfate + 0.0261242 CTP + 0.261005 L-Glutamine + 41.2914 ATP + 0.00719528 NADP + 0.056954 L-Cysteine + 0.00719528 Fe2+ + 0.00719528 BIOT + 0.193398 L-Arginine + 0.00719528 Putrescine + 0.34746 L-Leucine + 0.00719528 UDP-N-acetylglucosamine + 0.00719528 CoA + 0.00719528 ACP + 0.00719528 Spermidine + 0.148326 L-Aspartate + 0.00719528 TPP + 0.00309563 glycerol teichoic acid (n=45), linked, D-ala substituted + 0.00719528 Mg + 0.00309563 Bactoprenyl diphosphate + 0.00719528 NAD + DNA replication + 0.261005 L-Glutamate + 0.00309563 Peptidoglycan polymer (n subunits) + 0.0151845 dATP + 0.00719528 FMN + 0.00719528 K+ + 0.216753 L-Serine + 0.00719528 GSH + 0.00719528 Menaquinone 8 + 0.307716 L-Valine + 0.148326 L-Asparagine + 41.257 H+ + 0.0819482 L-Histidine + 0.113498 L-Methionine + 0.00719528 Cl- + 0.0116907 dCTP + 0.00719528 Riboflavin + 0.270429 L-Isoleucine + 0.0282247 UTP + 0.00719528 5-Methyltetrahydrofolate + 0.00719528 fe3 + 0.323695 L-Lysine + 0.00719528 10-Formyltetrahydrofolate + 0.00309563 glycerol teichoic acid (n=45), linked, glucose substituted + 0.00719528 Ubiquinone-8 + 0.00719528 Co2+ + 0.00719528 Cu2+ + 0.00719528 Pyridoxal phosphate + 0.00719528 2-Demethylmenaquinone 8 => 0.00719528 apo-ACP + Biomass + 0.00719528 Cobinamide + 41.2498 Phosphate + 0.00719528 Dimethylbenzimidazole + 41.257 ADP + 0.0123825 Peptidoglycan polymer (n-1 subunits) + 45.354 H2O + 0.184897 PPi in the cytosol. biomass, no gene assigned.
- Prenol-45n teichoic acid-glucose substituted + Peptidoglycan polymer (n-1 subunits) <=> glycerol teichoic acid (n=45), linked, glucose substituted + H+ + Undecaprenylphosphate in the cytosol. Teichoic acid (glucose substituted) export (EC 3.6.3.40), encoded by WP_050769921.1 and WP_005949994.1.
- Prenol-45n teichoic acid + Peptidoglycan polymer (n-1 subunits) <=> glycerol teichoic acid (n=45), linked, unsubstituted + H+ + Undecaprenylphosphate in the cytosol. Teichoic acid (unsubstituted) export (EC 3.6.3.40), encoded by WP_050769921.1 and WP_005949994.1.
- Prenol-45n teichoic acid-alanine substituted + Peptidoglycan polymer (n-1 subunits) <=> glycerol teichoic acid (n=45), linked, D-ala substituted + H+ + Undecaprenylphosphate in the cytosol. Teichoic acid (D-alanine substituted) export (EC 3.6.3.40), encoded by WP_050769921.1 and WP_005949994.1.
- Undecaprenyl-diphospho-N-acetylmuramoyl--N-acetylglucosamine-L-ala-D-glu-meso-2-6-diaminopimeloyl-D-ala-D-ala + Peptidoglycan polymer (n-1 subunits) <=> Bactoprenyl diphosphate + Peptidoglycan polymer (n subunits) in the cytosol. Peptidoglycan subunit synthesis, encoded by WP_040350468.1.
- gly-asp-L + H2O <=> Glycine + L-Aspartate in the cytosol. aminopeptidase (EC 3.4.13.18), encoded by WP_005950462.1.
- Gly-Phe + H2O <=> L-Phenylalanine + Glycine in the cytosol. Gly-Phe aminopeptidase (EC 3.4.11.2), encoded by WP_005950462.1.
- H2O + L-alanylglycine <=> L-Alanine + Glycine in the cytosol. aminopeptidase (EC 3.4.13.18), encoded by WP_005950462.1.
- Gly-Tyr + H2O <=> Glycine + L-Tyrosine in the cytosol. Gly-Try aminopeptidase (EC 3.4.11.2), encoded by WP_005950462.1.
- Gly-Gln + H2O <=> Glycine + L-Glutamine in the cytosol. aminopeptidase (EC 3.4.13.18), encoded by WP_005950462.1.
- Gly-Cys + H2O <=> Glycine + L-Cysteine in the cytosol. Gly-Cys aminopeptidase (EC 3.4.11.2), encoded by WP_005950462.1.
- gly-glu-L + H2O <=> L-Glutamate + Glycine in the cytosol. methionyl aminopeptidase, encoded by WP_005950462.1.
- 10-Formyltetrahydrofolate + ATP + L-Glutamate => 10-Formyl-THF-L-glutamate + ADP + Phosphate + H+ in the cytosol. 10-Formyltetrahydrofolate:L-glutamate ligase (ADP-forming) (EC 6.3.2.12, 6.3.2.17), encoded by (WP_005946478.1 or WP_040350813.1) and (WP_005946478.1 or WP_040350813.1).
- H2O + ala-L-glu-L <=> L-Glutamate + L-Alanine in the cytosol. methionyl aminopeptidase, encoded by WP_005950462.1.
- H2O + ala-L-Thr-L <=> L-Threonine + L-Alanine in the cytosol. methionyl aminopeptidase, encoded by WP_005950462.1.
- Ala-Gln + H2O <=> L-Alanine + L-Glutamine in the cytosol. aminopeptidase (EC 3.4.13.18), encoded by WP_005950462.1.
- H2O + ala-L-asp-L <=> L-Alanine + L-Aspartate in the cytosol. aminopeptidase (EC 3.4.13.18), encoded by WP_005950462.1.
- Ala-His + H2O <=> L-Alanine + L-Histidine in the cytosol. aminopeptidase (EC 3.4.13.18), encoded by WP_005950462.1.
- met-L-ala-L + H2O + H+ <=> L-Alanine + L-Methionine in the cytosol. methionyl aminopeptidase, encoded by WP_005950462.1.
- H2O + Gly-Met <=> Glycine + L-Methionine in the cytosol. aminopeptidase (EC 3.4.13.18), encoded by WP_005950462.1.
- Gly-Leu + H2O <=> Glycine + L-Leucine in the cytosol. Gly-Leu aminopeptidase (EC 3.4.11.2), encoded by WP_005950462.1.
- H2O + gly-asn-L <=> Glycine + L-Asparagine in the cytosol. methionyl aminopeptidase, encoded by WP_005950462.1.
- 1-Acyl-sn-glycero-3-phosphoethanolamine hexadec-9-enoyl + H2O <=> Glycerophosphoethanolamine + hexadecenoate + H+ in the cytosol. Lysophospholipase L1 (2-acylglycerophosphoethanolamine, n-C16:1) (periplasm) (EC 3.1.1.5), encoded by WP_005950802.1.
- 2-Acyl-sn-glycero-3-phosphoethanolamine dodecanoyl + H2O <=> H+ + Glycerophosphoethanolamine + ddca in the cytosol. Lysophospholipase L2 (2-acylglycerophosphoethanolamine, n-C12:0) (EC 3.1.1.5), encoded by WP_005950802.1.
- L-2-Lysophosphatidylethanolamine + H2O <=> H+ + Glycerophosphoethanolamine + octadecenoate in the cytosol. Lysophospholipase L1 (2-acylglycerophosphoethanolamine, n-C18:1) (periplasm) (EC 3.1.1.5), encoded by WP_005950802.1.
- 2-Acyl-sn-glycero-3-phosphoethanolamine (n-C16:0) + H2O <=> Palmitate + H+ + Glycerophosphoethanolamine in the cytosol. Lysophospholipase L2 (2-acylglycerophosphoethanolamine, n-C16:0) (EC 3.1.1.5), encoded by WP_005950802.1.
- 1-hexadecanoyl-sn-glycerol 3-phosphate + H2O <=> 2 H+ + Glycerol-3-phosphate + Palmitate in the cytosol. Lysophospholipase L1 (2-acylglycerophosphotidate, n-C16:0) (periplasm) (EC 3.1.1.5), encoded by WP_005950802.1.
- Glycerol-3-phosphate + CDP-1,2-diisopentadecanoylglycerol <=> Diisopentadecanoylphosphatidylglycerophosphate + CMP in the cytosol. isopentadecanoyl-CDPdiacylglycerol:sn-glycerol-3-phosphate 3-phosphatidyltransferase (EC 2.7.8.5), encoded by WP_040350572.1.
- 2-dodecanoyl-sn-glycerol 3-phosphate + H2O <=> ddca + 2 H+ + Glycerol-3-phosphate in the cytosol. Lysophospholipase L2 (2-acylglycerophosphotidate, n-C12:0) (EC 3.1.1.5), encoded by WP_005950802.1.
- 1-dodecanoyl-sn-glycerol 3-phosphate + H2O <=> H+ + Glycerol-3-phosphate + ddca in the cytosol. Lysophospholipase L1 (2-acylglycerophosphotidate, n-C12:0) (periplasm) (EC 3.1.1.5), encoded by WP_005950802.1.
- 2-octadec-11-enoyl-sn-glycerol 3-phosphate + H2O <=> octadecenoate + 2 H+ + Glycerol-3-phosphate in the cytosol. Lysophospholipase L2 (2-acylglycerophosphotidate, n-C18:1) (EC 3.1.1.5), encoded by WP_005950802.1.
- 1-octadec-11-enoyl-sn-glycerol 3-phosphate + H2O <=> 2 H+ + Glycerol-3-phosphate + octadecenoate in the cytosol. Lysophospholipase L1 (2-acylglycerophosphotidate, n-C18:1) (periplasm) (EC 3.1.1.5), encoded by WP_005950802.1.
- CDP-1,2-dianteisopentadecanoylglycerol + Glycerol-3-phosphate <=> Dianteisopentadecanoylphosphatidylglycerophosphate + CMP in the cytosol. anteisopentadecanoyl-CDPdiacylglycerol:sn-glycerol-3-phosphate 3-phosphatidyltransferase (EC 2.7.8.5), encoded by WP_040350572.1.
- CDP-1,2-dihexadecanoylglycerol + Glycerol-3-phosphate <=> Phosphatidylglycerophosphate dihexadecanoyl + CMP in the cytosol. Phosphatidylglycerol synthase (n-C16:0) (EC 2.7.8.5), encoded by WP_040350572.1.
- CDP-1,2-dioctadec-11-enoylglycerol + Glycerol-3-phosphate <=> Phosphatidylglycerophosphate dioctadec-11-enoyl + CMP in the cytosol. Phosphatidylglycerol synthase (n-C18:1) (EC 2.7.8.5), encoded by WP_040350572.1.
- 2-octadecanoyl-sn-glycerol 3-phosphate + H2O <=> ocdca + 2 H+ + Glycerol-3-phosphate in the cytosol. Lysophospholipase L2 (2-acylglycerophosphotidate, n-C18:0) (EC 3.1.1.5), encoded by WP_005950802.1.
- 1-octadecanoyl-sn-glycerol 3-phosphate + H2O <=> H+ + Glycerol-3-phosphate + ocdca in the cytosol. Lysophospholipase L1 (2-acylglycerophosphotidate, n-C18:0) (periplasm) (EC 3.1.1.5), encoded by WP_005950802.1.
- Glycerol-3-phosphate + CDP-1,2-diisohexadecanoylglycerol <=> Diisohexadecanoylphosphatidylglycerophosphate + CMP in the cytosol. isohexadecanoyl-CDPdiacylglycerol:sn-glycerol-3-phosphate 3-phosphatidyltransferase (EC 2.7.8.5), encoded by WP_040350572.1.
- 2-hexadec-9-enoyl-sn-glycerol 3-phosphate + H2O <=> 2 H+ + Glycerol-3-phosphate + hexadecenoate in the cytosol. Lysophospholipase L2 (2-acylglycerophosphotidate, n-C16:1) (EC 3.1.1.5), encoded by WP_005950802.1.
- Glycerol-3-phosphate + Dodecanoyl-ACP => ACP + 1-dodecanoyl-sn-glycerol 3-phosphate in the cytosol. glycerol-3-phosphate acyltransferase (C12:0) (EC 2.3.1.15), encoded by WP_005945191.1 or WP_005948702.1.
- ATP + ACP + hexadecenoate => Hexadecenoyl-ACP + PPi + AMP + 2 H+ in the cytosol. acyl-[acyl-carrier-protein] synthetase  (n-C16:1) (EC 6.2.1.20), encoded by WP_005945191.1 or WP_005948702.1.
- ATP + ddca + ACP => PPi + AMP + H+ + Dodecanoyl-ACP in the cytosol. laurate-[acyl-carrier-protein] ligase (EC 6.2.1.20), encoded by WP_005945191.1 or WP_005948702.1.
- ATP + ACP + tetradecenoate => PPi + AMP + 2 H+ + Tetradecenoyl-ACP in the cytosol. acyl-[acyl-carrier-protein] synthetase  (n-C14:1) (EC 6.2.1.20), encoded by WP_005945191.1 or WP_005948702.1.
- Tetradecenoyl-ACP + 2 H+ + Glycerol-3-phosphate => ACP + 1-tetradec-7-enoyl-sn-glycerol 3-phosphate in the cytosol. glycerol-3-phosphate acyltransferase (C14:1) (EC 2.3.1.15), encoded by WP_005945191.1 or WP_005948702.1.
- 1-tetradec-7-enoyl-sn-glycerol 3-phosphate + H2O => tetradecenoate + 2 H+ + Glycerol-3-phosphate in the cytosol. Lysophospholipase L1 (2-acylglycerophosphotidate, n-C14:1) (periplasm) (EC 3.1.1.5), encoded by WP_005950802.1.
- Glycerol-3-phosphate + CDP-1,2-dioctadecanoylglycerol <=> Phosphatidylglycerophosphate dioctadecanoyl + CMP in the cytosol. Phosphatidylglycerol synthase (n-C18:0) (EC 2.7.8.5), encoded by WP_040350572.1.
- H2O + Phosphatidylglycerophosphate dioctadecanoyl => Phosphate + H+ + Phosphatidylglycerol dioctadecanoyl in the cytosol. phosphatidylglycerol phosphate phosphatase (n-C18:0) (EC 3.1.3.27), no gene assigned.
- 2 Phosphatidylglycerol dioctadecanoyl => Glycerol + Stearoylcardiolipin (B. subtilis) in the cytosol. stearoyl-cardiolipin synthase, no gene assigned.
- 2-hexadecanoyl-sn-glycerol 3-phosphate + H2O <=> 2 H+ + Glycerol-3-phosphate + Palmitate in the cytosol. Lysophospholipase L2 (2-acylglycerophosphotidate, n-C16:0) (EC 3.1.1.5), encoded by WP_005950802.1.
- Glycerol-3-phosphate + CDP-1,2-ditetradec-7-enoylglycerol <=> Phosphatidylglycerophosphate ditetradec-7-enoyl + CMP in the cytosol. Phosphatidylglycerol synthase (n-C14:1) (EC 2.7.8.5), encoded by WP_040350572.1.
- 2-tetradecanoyl-sn-glycerol 3-phosphate + H2O <=> 2 H+ + Glycerol-3-phosphate + Myristic acid in the cytosol. Lysophospholipase L2 (2-acylglycerophosphotidate, n-C14:0) (EC 3.1.1.5), encoded by WP_005950802.1.
- Glycerol-3-phosphate + CDP-1,2-dianteisoheptadecanoylglycerol <=> Dianteisoheptadecanoylphosphatidylglycerophosphate + CMP in the cytosol. anteisoheptadecanoyl-CDPdiacylglycerol:sn-glycerol-3-phosphate 3-phosphatidyltransferase (EC 2.7.8.5), encoded by WP_040350572.1.
- CDP-1,2-ditetradecanoylglycerol + Glycerol-3-phosphate <=> Phosphatidylglycerophosphate ditetradecanoyl + CMP in the cytosol. Phosphatidylglycerol synthase (n-C14:0) (EC 2.7.8.5), encoded by WP_040350572.1.
- CDP-1,2-diisoheptadecanoylglycerol + Glycerol-3-phosphate <=> Diisoheptadecanoylphosphatidylglycerophosphate + CMP in the cytosol. isoheptadecanoyl-CDPdiacylglycerol:sn-glycerol-3-phosphate 3-phosphatidyltransferase (EC 2.7.8.5), encoded by WP_040350572.1.
- Palmitoyl-ACP + 2 H+ + Glycerol-3-phosphate => ACP + 1-hexadecanoyl-sn-glycerol 3-phosphate in the cytosol. glycerol-3-phosphate acyltransferase (C16:0) (EC 2.3.1.15), encoded by WP_005945191.1 or WP_005948702.1.
- 1-hexadec-9-enoyl-sn-glycerol 3-phosphate + H2O <=> 2 H+ + Glycerol-3-phosphate + hexadecenoate in the cytosol. Lysophospholipase L1 (2-acylglycerophosphotidate, n-C16:1) (periplasm) (EC 3.1.1.5), encoded by WP_005950802.1.
- Glycerol-3-phosphate + CDP-1,2-diisotetradecanoylglycerol <=> Diisotetradecanoylphosphatidylglycerophosphate + CMP in the cytosol. isotetradecanoyl-CDPdiacylglycerol:sn-glycerol-3-phosphate 3-phosphatidyltransferase (EC 2.7.8.5), encoded by WP_040350572.1.
- H2O + 1-tetradecanoyl-sn-glycerol 3-phosphate <=> H+ + Glycerol-3-phosphate + Myristic acid in the cytosol. Lysophospholipase L1 (2-acylglycerophosphotidate, n-C14:0) (periplasm) (EC 3.1.1.5), encoded by WP_005950802.1.
- Glycerol-3-phosphate + CDP-1,2-didodecanoylglycerol <=> Phosphatidylglycerophosphate didodecanoyl + CMP in the cytosol. Phosphatidylglycerol synthase (n-C12:0) (EC 2.7.8.5), encoded by WP_040350572.1.
- Glycerol-3-phosphate + CDP-1,2-dihexadec-9-enoylglycerol <=> Phosphatidylglycerophosphate dihexadec-9-enoyl + CMP in the cytosol. Phosphatidylglycerol synthase (n-C16:1) (EC 2.7.8.5), encoded by WP_040350572.1.
- 2-Acyl-sn-glycero-3-phosphoethanolamine tetradecanoyl + H2O <=> Myristic acid + H+ + Glycerophosphoethanolamine in the cytosol. Lysophospholipase L2 (2-acylglycerophosphoethanolamine, n-C14:0) (EC 3.1.1.5), encoded by WP_005950802.1.
- 2-Acyl-sn-glycero-3-phosphoethanolamine octadec-11-enoyl + H2O <=> H+ + Glycerophosphoethanolamine + octadecenoate in the cytosol. Lysophospholipase L2 (2-acylglycerophosphoethanolamine, n-C18:1) (EC 3.1.1.5), encoded by WP_005950802.1.
- 2-Acyl-sn-glycero-3-phosphoethanolamine (n-C18:0) + H2O <=> H+ + Glycerophosphoethanolamine + ocdca in the cytosol. Lysophospholipase L2 (2-acylglycerophosphoethanolamine, n-C18:0) (EC 3.1.1.5), encoded by WP_005950802.1.
- 1-Acyl-sn-glycero-3-phosphoethanolamine tetradecanoyl + H2O <=> H+ + Glycerophosphoethanolamine + Myristic acid in the cytosol. Lysophospholipase L1 (2-acylglycerophosphoethanolamine, n-C14:0) (periplasm) (EC 3.1.1.5), encoded by WP_005950802.1.
- 1-Acyl-sn-glycero-3-phosphoethanolamine dodecanoyl + H2O <=> H+ + Glycerophosphoethanolamine + ddca in the cytosol. Lysophospholipase L1 (2-acylglycerophosphoethanolamine, n-C12:0) (periplasm) (EC 3.1.1.5), encoded by WP_005950802.1.
- 1-Acyl-sn-glycero-3-phosphoethanolamine hexadecanoyl + H2O <=> H+ + Palmitate + Glycerophosphoethanolamine in the cytosol. Lysophospholipase L1 (2-acylglycerophosphoethanolamine, n-C16:0) (periplasm) (EC 3.1.1.5), encoded by WP_005950802.1.
- 1-Acyl-sn-glycero-3-phosphoglycerol hexadecanoyl + H2O <=> H+ + Palmitate + Glycerophosphoglycerol in the cytosol. Lysophospholipase L1 (2-acylglycerophosphoglycerol, n-C16:0) (periplasm) (EC 3.1.1.5), encoded by WP_005950802.1.
- 2-Acyl-sn-glycero-3-phosphoglycerol hexadecanoyl + H2O <=> H+ + Palmitate + Glycerophosphoglycerol in the cytosol. Lysophospholipase L2 (2-acylglycerophosphoglycerol, n-C16:0) (EC 3.1.1.5), encoded by WP_005950802.1.
- 1-Acyl-sn-glycero-3-phosphoglycerol hexadec-9-enoyl + H2O <=> Glycerophosphoglycerol + H+ + hexadecenoate in the cytosol. Lysophospholipase L1 (2-acylglycerophosphoglycerol, n-C16:1) (periplasm) (EC 3.1.1.5), encoded by WP_005950802.1.
- 2-Acyl-sn-glycero-3-phosphoglycerol dodecanoyl + H2O <=> H+ + ddca + Glycerophosphoglycerol in the cytosol. Lysophospholipase L2 (2-acylglycerophosphoglycerol, n-C12:0) (EC 3.1.1.5), encoded by WP_005950802.1.
- 1-Acyl-sn-glycero-3-phosphoglycerol dodecanoyl + H2O <=> H+ + ddca + Glycerophosphoglycerol in the cytosol. Lysophospholipase L1 (2-acylglycerophosphoglycerol, n-C12:0) (periplasm) (EC 3.1.1.5), encoded by WP_005950802.1.
- 1-Acyl-sn-glycero-3-phosphoglycerol octadecanoyl + H2O <=> H+ + ocdca + Glycerophosphoglycerol in the cytosol. Lysophospholipase L1 (2-acylglycerophosphoglycerol, n-C18:0) (periplasm) (EC 3.1.1.5), encoded by WP_005950802.1.
- 2-Acyl-sn-glycero-3-phosphoglycerol octadecanoyl + H2O <=> H+ + ocdca + Glycerophosphoglycerol in the cytosol. Lysophospholipase L2 (2-acylglycerophosphoglycerol, n-C18:0) (EC 3.1.1.5), encoded by WP_005950802.1.
- 1-Acyl-sn-glycero-3-phosphoglycerol tetradec-7-enoyl + H2O <=> H+ + Glycerophosphoglycerol + tetradecenoate in the cytosol. Lysophospholipase L1 (2-acylglycerophosphoglycerol, n-C14:1) (periplasm) (EC 3.1.1.5), encoded by WP_005950802.1.
- 2-Acyl-sn-glycero-3-phosphoglycerol tetradecanoyl + H2O <=> H+ + Glycerophosphoglycerol + Myristic acid in the cytosol. Lysophospholipase L2 (2-acylglycerophosphoglycerol, n-C14:0) (EC 3.1.1.5), encoded by WP_005950802.1.
- 2-Acyl-sn-glycero-3-phosphoglycerol octadec-11-enoyl + H2O <=> H+ + Glycerophosphoglycerol + octadecenoate in the cytosol. Lysophospholipase L2 (2-acylglycerophosphoglycerol, n-C18:1) (EC 3.1.1.5), encoded by WP_005950802.1.
- 1-Acyl-sn-glycero-3-phosphoglycerol tetradecanoyl + H2O <=> H+ + Glycerophosphoglycerol + Myristic acid in the cytosol. Lysophospholipase L1 (2-acylglycerophosphoglycerol, n-C14:0) (periplasm) (EC 3.1.1.5), encoded by WP_005950802.1.
- 1-Acyl-sn-glycero-3-phosphoglycerol octadec-11-enoyl + H2O <=> H+ + Glycerophosphoglycerol + octadecenoate in the cytosol. Lysophospholipase L1 (2-acylglycerophosphoglycerol, n-C18:1) (periplasm) (EC 3.1.1.5), encoded by WP_005950802.1.
- 2-Acyl-sn-glycero-3-phosphoglycerol hexadec-9-enoyl + H2O <=> H+ + Glycerophosphoglycerol + hexadecenoate in the cytosol. Lysophospholipase L2 (2-acylglycerophosphoglycerol, n-C16:1) (EC 3.1.1.5), encoded by WP_005950802.1.
- 2-Acyl-sn-glycero-3-phosphoethanolamine hexadec-9-enoyl + H2O <=> H+ + Glycerophosphoethanolamine + hexadecenoate in the cytosol. Lysophospholipase L2 (2-acylglycerophosphoethanolamine, n-C16:1) (EC 3.1.1.5), encoded by WP_005950802.1.
- 1-Acyl-sn-glycero-3-phosphoethanolamine tetradec-7-enoyl + H2O <=> H+ + Glycerophosphoethanolamine + tetradecenoate in the cytosol. Lysophospholipase L1 (2-acylglycerophosphoethanolamine, n-C14:1) (periplasm) (EC 3.1.1.5), encoded by WP_005950802.1.
- Myristoyl-ACP + 1-tetradecanoyl-sn-glycerol 3-phosphate + H+ => ACP + 1,2-ditetradecanoyl-sn-glycerol 3-phosphate in the cytosol. 1-tetradecanoyl-sn-glycerol 3-phosphate O-acyltransferase (n-C14:0) (EC 2.3.1.51), encoded by WP_021844461.1 or WP_005952222.1.
- CTP + 1,2-ditetradecanoyl-sn-glycerol 3-phosphate => PPi + H+ + CDP-1,2-ditetradecanoylglycerol in the cytosol. CDP-diacylglycerol synthetase (n-C14:0) (EC 2.7.7.41), encoded by WP_005950982.1.
- 1,2-diisohexadecanoyl-sn-glycerol 3-phosphate + CTP => CDP-1,2-diisohexadecanoylglycerol + PPi + H+ in the cytosol. isohexadecanoyl-phosphatidate cytidylyltransferase (EC 2.7.7.41), encoded by WP_005950982.1.
- 12-methyl-3-hydroxy-tetra-decanoyl-ACP <=> 12-methyl-trans-tetra-dec-2-enoyl-ACP + H2O in the cytosol. 12-methyl-3-hydroxy-tetra-decanoyl-ACP hydro-lyase (EC 4.2.1.0), encoded by WP_005948708.1.
- LACT + H2O <=> D-Glucose + Galactose in the cytosol. Lactose galactohydrolase (EC 3.2.1.108, 3.2.1.23), encoded by WP_005947353.1.
- H2O + Maltotetraose <=> D-Glucose + Amylotriose in the cytosol. Maltodextrin glucosidase (maltotetraose), encoded by WP_005950825.1 or WP_005949425.1.
- Maltoheptaose + H2O <=> D-Glucose + Maltohexaose in the cytosol. Maltodextrin glucosidase (maltoheptaose), encoded by WP_005950825.1 or WP_005949425.1.
- Maltose + Maltohexaose <=> D-Glucose + Maltoheptaose in the cytosol. Amylomaltase (maltohexaose) (EC 2.4.1.25), encoded by WP_005949420.1.
- Phosphate + Maltohexaose <=> Glucose-1-phosphate + Maltopentaose in the cytosol. Maltodextrin phosphorylase (maltohexaose), encoded by WP_005949418.1 or WP_005952254.1.
- Maltopentaose + Phosphate <=> Glucose-1-phosphate + Maltotetraose in the cytosol. Maltodextrin phosphorylase (maltopentaose), encoded by WP_005949418.1 or WP_005952254.1.
- Phosphate + Glycogen <=> Glucose-1-phosphate + glycogen(n-1) in the cytosol. 1,4-alpha-glucan-branching enzyme, encoded by WP_005949418.1 or WP_005952254.1.
- glycogen(n-1) + ADPglucose <=> Glycogen + ADP in the cytosol. glycogen synthase (ADPGlc) (EC 2.4.1.21), encoded by WP_005948497.1.
- 1,2-ditetradec-7-enoyl-sn-glycerol 3-phosphate + CTP => CDP-1,2-ditetradec-7-enoylglycerol + PPi + H+ in the cytosol. CDP-diacylglycerol synthetase (n-C14:1) (EC 2.7.7.41), encoded by WP_005950982.1.
- Menaquinone 8 + NADH + H+ => Menaquinol 8 + NAD in the cytosol. NADH dehydrogenase (menaquinone-8 & 0 protons) (EC 1.6.5.3), encoded by WP_005949331.1 or WP_260784524.1.
- 7-methyl-3-hydroxy-octanoyl-ACP <=> 7-methyl-trans-oct-2-enoyl-ACP + H2O in the cytosol. 7-methyl-3-hydroxy-octanoyl-ACP hydro-lyase (EC 4.2.1.0), encoded by WP_005948708.1.
- TTP + NAD => dTDP + NADP + H+ in the cytosol. NAD kinase (dTTP) (EC 2.7.1.23), encoded by WP_005948752.1.
- gly-pro-L + H2O => Glycine + L-Proline in the cytosol. methionyl aminopeptidase, encoded by WP_005950462.1.
- 1,2-diisotetradecanoyl-sn-glycerol 3-phosphate + CTP => CDP-1,2-diisotetradecanoylglycerol + PPi + H+ in the cytosol. isotetradecanoyl-phosphatidate cytidylyltransferase (EC 2.7.7.41), encoded by WP_005950982.1.
- L-Lactate + Ubiquinone-8 => Ubiquinol-8 + Pyruvate in the cytosol. lactate oxidation (EC 1.1.2.3), encoded by WP_005950756.1.
- UTP + Pyruvate => UDP + Phosphoenolpyruvate + H+ in the cytosol. UTP:pyruvate 2-O-phosphotransferase (EC 2.7.1.40), encoded by WP_005945063.1.
- Reducedferredoxin + CO2 + Acetyl-CoA + H+ <=> Oxidizedferredoxin + CoA + Pyruvate in the cytosol. pyruvate ferredoxin oxidoreductase (EC 1.2.7.1), encoded by WP_021845701.1 or WP_005947059.1 or WP_005946258.1 or WP_021845702.1 or WP_021845700.1.
- Pyruvate + CTP => Phosphoenolpyruvate + H+ + CDP in the cytosol. CTP:pyruvate 2-O-phosphotransferase (EC 2.7.1.40), encoded by WP_005945063.1.
- H2O + ATP + CO2 + Pyruvate => ADP + Phosphate + Oxaloacetate + 2 H+ in the cytosol. pyruvate carboxylase, no gene assigned.
- CO2 + H+ + Succinyl-CoA + Reducedferredoxin <=> CoA + 2-Oxoglutarate + Oxidizedferredoxin in the cytosol. 2-oxoglutarate synthase (rev) (EC 1.2.7.3), encoded by WP_005951283.1 or WP_005951355.1 or WP_021844805.1.
- Indolepyruvate + CoA + Oxidizedferredoxin <=> S-2-(Indol-3-yl)acetyl-CoA + CO2 + Reducedferredoxin in the cytosol. 3-(indol-3-yl)pyruvate:ferredoxin oxidoreductase (decarboxylating,CoA-indole-acetylating) (EC 1.2.7.8), encoded by WP_005946948.1 or WP_005950751.1 or WP_021845670.1 or WP_040350765.1.